Citric Acid Cycle in Bacillus subtilis subsp. subtilis str. 168
Subsystem of Mergem of Model Exported from COBRA Toolbox translated to bigg (mergem v1.1.0) (felipeg210303/Bacillus_GEMs_Paper), a genome-scale metabolic model of Bacillus subtilis subsp. subtilis str. 168. It holds 8 reactions and 14 genes.
The model file names no subsystems; reactions are grouped by the subsystem or pathway that their identifiers have in BiGG, VMH, KEGG or MetaCyc, so a group may be only a fragment of its pathway.

1. succinate dehydrogenase, EC 1.3.5.1
   FAD + Succinate ⇌ FADH2 + Fumarate  (cytoplasm)
   Genes: sdhC [BSU28450] and sdhA [BSU28440] and sdhB [BSU28430]

2. fumarase, EC 4.2.1.2
   Fumarate [cytoplasm] + H2O [cytoplasm] + 1.62605e-06 PM_FUM [compartment f] ⇌ L_Malate [cytoplasm]
   Genes: fumC [BSU33040]

3. malate dehydrogenase, EC 1.1.1.299, 1.1.1.37
   L_Malate [cytoplasm] + Nicotinamide adenine dinucleotide [cytoplasm] + 1.56848e-06 PM_MDH [compartment f] ⇌ H [cytoplasm] + Nicotinamide adenine dinucleotide reduced [cytoplasm] + Oxaloacetate [cytoplasm]
   Genes: mdh [BSU29120]

4. citrate synthase, EC 2.3.3.1, 2.3.3.16, 2.3.3.3
   Acetyl_CoA + H2O + Oxaloacetate + 5.66893e-06 PM_CS → Citrate + Coenzyme_A + H  (cytoplasm)
   Genes: citA [BSU09440] or citZ [BSU29140]

5. aconitase, EC 4.2.1.3
   Citrate ⇌ Isocitrate  (cytoplasm)
   Genes: citB [BSU18000]

6. isocitrate dehydrogenase NADP, EC 1.1.1.42
   Isocitrate [cytoplasm] + Nicotinamide adenine dinucleotide phosphate [cytoplasm] + 3.38753e-06 PM_ICDHy [compartment f] ⇌ 2_Oxoglutarate [cytoplasm] + CO2 [cytoplasm] + Nicotinamide adenine dinucleotide phosphate reduced [cytoplasm]
   Genes: icd [BSU29130]

7. 2 oxoglutarate dehydrogenase, EC 1.2.1.52, 1.2.4.2, 1.8.1.4
   2_Oxoglutarate + Coenzyme_A + Nicotinamide adenine dinucleotide → CO2 + Nicotinamide adenine dinucleotide reduced + Succinyl_CoA  (cytoplasm)
   Genes: odhA [BSU19370] and odhB [BSU19360] and pdhD [BSU14610]

8. succinyl CoA synthetase ADP forming, EC 6.2.1.5
   ATP + Coenzyme_A + Succinate ⇌ ADP + Phosphate + Succinyl_CoA  (cytoplasm)
   Genes: sucC [BSU16090] and sucD [BSU16100]

Genes: citB, odhA, odhB, pdhD, citA, citZ, fumC, icd, mdh, sdhC, sdhA, sdhB, sucC, sucD